Ubiquinone and other terpenoid-quinone biosynthesis in Prevotella histicola
Subsystem of 470565.129 (emmamglass/ProbioticsAndWomensHealth), a genome-scale metabolic model of Prevotella histicola. It holds 20 reactions and 16 genes.
The model file names no subsystems; reactions are grouped by the subsystem or pathway that their identifiers have in BiGG, VMH, KEGG or MetaCyc, so a group may be only a fragment of its pathway.
Gene identifiers with a prefix, such as pfus:ADJ77_04310, appear to be sequence matches in KEGG and can belong to other species.

- L-Tyrosine + 2-Oxoglutarate ⇌ p-hydroxyphenylpyruvate + L-Glutamate in the cytosol. Tyrosine Transaminase (EC 2.6.1.1, 2.6.1.5, 2.6.1.57), encoded by pfus:ADJ77_04310 or pdt:Prede_0674 or pmz:HMPREF0659_A6793 or mdv:C5Q96_00430.
- Chorismate ⇌ Isochorismate in the cytosol. Menf (EC 5.4.4.2, 5.4.99.6), encoded by pmz:HMPREF0659_A6048.
- Isochorismate + 2-Oxoglutarate + H+ → 2-Succinyl-5-enolpyruvyl-6-hydroxy-3-cyclohexene-1-carboxylate + CO2 in the cytosol. Sephchc Synthase (EC 2.2.1.9), encoded by pfus:ADJ77_01185.
- 4-Hydroxybenzoyl-CoA + H2O → CoA + H+ + 4-Hydroxybenzoate in the cytosol. 4-Hydroxybenzoyl-CoA hydrolase (EC 3.1.2.23), encoded by bcu:BCAH820_3039 or maq:Maqu_1703.
- 4-Hydroxybenzoate + Farnesylfarnesylgeraniol → 3-Octaprenyl-4-hydroxybenzoate + PPi + H+ in the cytosol. All-Trans-Octaprenyl-Diphosphate:4-Hydroxybenzoate 3-Octaprenyltransferase (EC 2.5.1.-, 2.5.1.39), encoded by rbe:RBE_0407.
- Polyprenyl diphosphate + 4-Hydroxybenzoate ⇌ 4-Hydroxy-3-polyprenylbenzoate + PPi + H+ in the cytosol. Polyisopentenylpyrolinate:4-hydroxybenzoate nonaprenyltransferase (EC 2.5.1.-, 2.5.1.39), encoded by rbe:RBE_0407.
- SHCHC → H2O + Succinylbenzoate in the cytosol. (1R,6R)-6-hydroxy-2-succinylcyclohexa-2,4-diene-1-carboxylate hydrolyase (2-succinylbenzoate-forming) (EC 4.2.1.113), encoded by pfus:ADJ77_01170.
- Succinylbenzoate + ATP + CoA → Succinylbenzoyl-CoA + PPi + AMP + H+ in the cytosol. O-Succinylbenzoate:CoA ligase (AMP-forming) (EC 6.2.1.26), encoded by pdn:HMPREF9137_1707.
- H+ + Succinylbenzoyl-CoA ⇌ H2O + 1,4-Dihydroxy-2-naphthoyl-CoA in the cytosol. Naphthoate Synthase (EC 4.1.3.36), encoded by pmz:HMPREF0659_A6050.
- 1,4-Dihydroxy-2-naphthoyl-CoA + H2O → 1-4-Dihydroxy-2-naphthoate + CoA + H+ in the cytosol. 1,4-dihydroxy-2-naphthoyl-CoA hydrolase (EC 3.1.2.28), encoded by pdn:HMPREF9137_1701.
- Phytyl diphosphate + 1-4-Dihydroxy-2-naphthoate → Demethylphylloquinone + CO2 + PPi + 2 H+ in the cytosol. rxn04673 (EC 2.5.1.-), encoded by pmz:HMPREF0659_A7120.
- S-Adenosyl-L-methionine + Demethylphylloquinone → Vitamin K1 + S-Adenosyl-homocysteine + H+ in the cytosol. rxn04674 (EC 2.1.1.163), encoded by pdn:HMPREF9137_0103.
- 2-Octaprenyl-3-methyl-5-hydroxy-6-methoxy-1,4-benzoquinone + S-Adenosyl-L-methionine ⇌ Ubiquinone-8 + S-Adenosyl-homocysteine + 3 H+ in the cytosol. R05614 (EC 2.1.1.64), encoded by pmz:HMPREF0659_A6377.
- 2-Octaprenyl-6-hydroxyphenol + S-Adenosyl-L-methionine ⇌ 2-Octaprenyl-6-methoxyphenol + S-Adenosyl-homocysteine + H+ in the cytosol. S-Adenosyl-L-Methionine:3-(All-Trans-Octaprenyl)Benzene-1,2-Diol 2-O-Methyltransferase (EC 2.1.1.222), encoded by pmz:HMPREF0659_A6377.
- 3-Polyprenylcatechol + S-Adenosyl-L-methionine ⇌ 2-Polyprenyl-6-methoxyphenol + S-Adenosyl-homocysteine + H+ in the cytosol. S-Adenosyl-L-Methionine:3-Polyprenylcatechol 1-O-Methyltransferase; (EC 2.1.1.-, 2.1.1.222), encoded by pmz:HMPREF0659_A6377.
- 2-Polyprenyl-3-methyl-5-hydroxy-6-methoxy-1,4-benzoquinone + S-Adenosyl-L-methionine ⇌ S-Adenosyl-homocysteine + Q in the cytosol. R08781 (EC 2.1.1.114, 2.1.1.64), encoded by pmz:HMPREF0659_A6377.
- 2-Polyprenyl-6-methoxy-1,4-benzoquinone + S-Adenosyl-L-methionine ⇌ 2-Polyprenyl-3-methyl-6-methoxy-1,4-benzoquinone + S-Adenosyl-homocysteine + H+ in the cytosol. R08774 (EC 2.1.1.201), encoded by pdn:HMPREF9137_0103.
- S-Adenosyl-L-methionine + 2dmmq7 ⇌ mql7 + S-Adenosyl-homocysteine + H+ in the cytosol. S-Adenosyl-L-Methione:Demethylmenaquinone Methyltransferase (EC 2.1.1.163), encoded by pdn:HMPREF9137_0103.
- Demethylmenaquinol + S-Adenosyl-L-methionine ⇌ Menaquinol + S-Adenosyl-homocysteine + H+ in the cytosol. S-adenosyl-L-methione:demethylmenaquinol methyltransferase (EC 2.1.1.163), encoded by pdn:HMPREF9137_0103.
- 2-Octaprenyl-6-methoxy-1,4-benzoquinone + S-Adenosyl-L-methionine → 2-Octaprenyl-3-methyl-6-methoxy-1,4-benzoquinone + S-Adenosyl-homocysteine + H+ in the cytosol. rxn03397_c (EC 2.1.1.201), encoded by pdn:HMPREF9137_0103.